Cardiolipin Biosynthesis CL(10:0/a-13:0/18:0/20:0) (SMP0179256)

Organism: Homo sapiens
Category: Metabolic

Reactions among these elements
1. Dihydroxyacetone phosphate + NADH => Glycerol 3-phosphate + NAD; catalyst: Glycerol-3-phosphate dehydrogenase [NAD(+)], cytoplasmic (GPD1)
2. Decanoyl-CoA + Glycerol 3-phosphate => Coenzyme A + LysoPA(10:0/0:0); catalyst: Glycerol-3-phosphate acyltransferase (GPAM), glycerol-3-phosphate acyltransferase
3. LysoPA(10:0/0:0) + Anteisotridecanoyl-CoA => Coenzyme A + PA(10:0/a-13:0); catalyst: 1-Acyl-sn-glycerol-3-phosphate acyltransferase epsilon

Proteins
Glycerol-3-phosphate dehydrogenase [NAD(+)], cytoplasmic (GPD1, P21695); 1-Acyl-sn-glycerol-3-phosphate acyltransferase epsilon (AGPAT5, Q9NUQ2); Phosphatidate cytidylyltransferase 2 (CDS2, O95674); CDP-diacylglycerol--glycerol-3-phosphate 3-phosphatidyltransferase, mitochondrial (PGS1, Q32NB8); Phosphatidylglycerophosphatase and protein-tyrosine phosphatase 1 (PTPMT1, Q8WUK0); Cardiolipin synthase (CRLS1, Q9UJA2); Glycerol-3-phosphate acyltransferase

Genes in the diagram
GPAM

Metabolites
Anteisotridecanoyl-CoA; CDP-DG(18:0/20:0); Coenzyme A; Cytidine monophosphate; Cytidine triphosphate; Decanoyl-CoA; Dihydroxyacetone phosphate; Glycerol 3-phosphate; Hydrogen Ion; LysoPA(10:0/0:0); NAD; NADH; PA(10:0/a-13:0); PG(16:0/16:0); Phosphate; Pyrophosphate; Water

Description
Cardiolipin (CL) is an important component of the inner mitochondrial membrane where it constitutes about 20% of the total lipid composition. It is essential for the optimal function of numerous enzymes that are involved in mitochondrial energy metabolism (Wikipedia). Cardiolipin biosynthesis occurs mainly in the mitochondria, but there also exists an alternative synthesis route for CDP-diacylglycerol that takes place in the endoplasmic reticulum. This second route may supplement this pathway. All membrane-localized enzymes are coloured dark green in the image. First, dihydroxyacetone phosphate (or glycerone phosphate) from glycolysis is used by the cytosolic enzyme glycerol-3-phosphate dehydrogenase [NAD(+)] to synthesize sn-glycerol 3-phosphate. Second, the mitochondrial outer membrane enzyme glycerol-3-phosphate acyltransferase esterifies an acyl-group to the sn-1 position of sn-glycerol 3-phosphate to form 1-acyl-sn-glycerol 3-phosphate (lysophosphatidic acid or LPA). Third, the enzyme 1-acyl-sn-glycerol-3-phosphate acyltransferase converts LPA into phosphatidic acid (PA or 1,2-diacyl-sn-glycerol 3-phosphate) by esterifying an acyl-group to the sn-2 position of the glycerol backbone. PA is then transferred to the inner mitochondrial membrane to continue cardiolipin synthesis. Fourth, magnesium-dependent phosphatidate cytidylyltransferase catalyzes the conversion of PA into CDP-diacylglycerol. Fifth, CDP-diacylglycerol--glycerol-3-phosphate 3-phosphatidyltransferase synthesizes phosphatidylglycerophosphate (PGP). Sixth, phosphatidylglycerophosphatase and protein-tyrosine phosphatase dephosphorylates PGP to form phosphatidylglycerol (PG). Last, cardiolipin synthase catalyzes the synthesis of cardiolipin by transferring a phosphatidyl group from a second CDP-diacylglycerol to PG. It requires a divalent metal cation cofactor.

References
PMID 16678169, PMID 21173190, PMID 22409430, PMID 18238778, PMID 16460752, PMID 24549054, PMID 7772607, PMID 14702039, PMID 17974005